Phosphonate and phosphinate metabolism - Asticcacaulis sp. MM231
KEGG pathway astm00440
Organism: Asticcacaulis sp. MM231 (Prokaryotes > Bacteria > Alphaproteobacteria > Asticcacaulis)
Derived from the reference map by orthology, which does not show that the pathway is active here.
Only part of this genome's gene assignments is listed here.
Class: Metabolism > Metabolism of other amino acids

[Reactions]
  Phosphonoacetaldehyde => Acetaldehyde. Phosphonoacetaldehyde + H2O <=> Acetaldehyde + Orthophosphate (R00747, EC 3.11.1.1). Catalysed by phosphonoacetaldehyde hydrolase: phnX (MMA231_02319).
  alpha-D-Ribose 1,2-cyclic phosphate 5-phosphate => D-Ribose 1,5-bisphosphate. alpha-D-Ribose 1,2-cyclic phosphate 5-phosphate + H2O <=> D-Ribose 1,5-bisphosphate (R10205, EC 3.1.4.55). Catalysed by phosphoribosyl 1,2-cyclic phosphate phosphodiesterase: MMA231_01919.
